iKS1119 (Aruldoss-Immanuel/Community_model): Transport, Outer Membrane
Organism: Bacteroides thetaiotaomicron VPI-5482
7 reactions and 2 genes.
The model file names no subsystems; reactions are grouped by the subsystem or pathway that their identifiers have in BiGG, VMH, KEGG or MetaCyc, so a group may be only a fragment of its pathway.

reaction | equation | compartment | EC | gene rule | PMID
CMtpp: Chloramphenicol transport via TolC system | Chloramphenicol [cytosol] -> Chloramphenicol [extracellular space] | several | - | BT_0886 or BT_0305 | - Closed in the default model.
DOXRBCNtpp: Doxorubicin transport via TolC system | Doxorubicin [cytosol] -> Doxorubicin [extracellular space] | several | - | BT_0886 or BT_0305 | - Closed in the default model.
FUSAtpp: Fusidic acid transport via TolC system | Fusidic acid [cytosol] -> Fusidic acid [extracellular space] | several | - | BT_0886 or BT_0305 | - Closed in the default model.
MINCYCtpp: Minocycline transport via TolC system | Minocycline [cytosol] -> Minocycline [extracellular space] | several | - | BT_0886 or BT_0305 | - Closed in the default model.
NOVBCNtpp: Novobiocin transport via TolC system | Novobiocin [cytosol] -> Novobiocin [extracellular space] | several | - | BT_0886 or BT_0305 | - Closed in the default model.
RFAMPtpp: Rifampin transport via TolC system | Rifampin [cytosol] -> Rifampin [extracellular space] | several | - | BT_0886 or BT_0305 | - Closed in the default model.
TTRCYCtpp: Tetracycline transport via TolC system | Tetracycline [cytosol] -> Tetracycline [extracellular space] | several | - | BT_0886 or BT_0305 | - Closed in the default model.